Glycerolipid metabolism in Homo sapiens
Subsystem of blankName (saracardoso/Metabolic_Models), a genome-scale metabolic model of Homo sapiens. It holds 74 reactions and 66 genes.

1. MAR00453, EC 1.1.1.1, 1.1.1.2, 1.1.1.21, 1.1.1.72
   glyceraldehyde + H+ + NADPH → glycerol + NADP+  (cytosol)
   Genes: AKR1B1 or AKR1A1 or ADH6 or ADH1A or ADH7 or ADH1B or ADH5 or AKR1B10 or ADH4 or ADH1C
   Evidence: PMID 11716357, 6753936, 6815419, 8916913, 9693960
   KEGG R01041; MetaNetX MNXR95711 Closed in the default model.

2. MAR00456, EC 1.2.1.3
   glyceraldehyde + H2O + NAD+ → glycerate + 2 H+ + NADH  (cytosol)
   Genes: ALDH3A2 or ALDH2 or ALDH1B1 or ALDH9A1 or ALDH7A1
   Evidence: PMID 12705826, 170276, 6189823, 6285247, 8155713
   KEGG R01752; MetaNetX MNXR100310 Closed in the default model.

3. MAR00458, EC 1.1.1.1, 1.1.1.2, 1.1.1.21, 1.1.1.72
   glycerol + NADP+ → glyceraldehyde + H+ + NADPH  (mitochondria)
   Genes: AKR1B1 or AKR1A1 or ADH6 or ADH1A or ADH7 or ADH1B or ADH5 or AKR1B10 or ADH4 or ADH1C
   Evidence: PMID 11716357, 6753936, 6815419, 8916913, 9693960
   KEGG R01041; MetaNetX MNXR95711

4. MAR00459, EC 1.2.1.3
   glyceraldehyde + H2O + NAD+ → glycerate + 2 H+ + NADH  (mitochondria)
   Genes: ALDH3A2 or ALDH2 or ALDH1B1 or ALDH9A1 or ALDH7A1
   Evidence: PMID 12705826, 170276, 6189823, 6285247, 8155713
   KEGG R01752; MetaNetX MNXR100310

5. MAR00486, EC 2.3.1.15
   lauroyl-CoA + sn-glycerol-3-phosphate → 1-acylglycerol-3P-laur + CoA  (cytosol)
   Genes: GPAM or GPAT3 or GPAT4 or GPAT2
   Evidence: PMID 12573444, 17170135, 17389595

6. MAR00487, EC 2.3.1.15
   sn-glycerol-3-phosphate + tridecanoyl-CoA → 1-acylglycerol-3P-tridec + CoA  (cytosol)
   Genes: GPAM or GPAT3 or GPAT4 or GPAT2
   Evidence: PMID 12573444, 17170135, 17389595

7. MAR00488, EC 2.3.1.15
   myristoyl-CoA + sn-glycerol-3-phosphate → 1-acylglycerol-3P-myrist + CoA  (cytosol)
   Genes: GPAM or GPAT3 or GPAT4 or GPAT2
   Evidence: PMID 12573444, 17170135, 17389595

8. MAR00489, EC 2.3.1.15
   (9E)-tetradecenoyl-CoA + sn-glycerol-3-phosphate → 1-acylglycerol-3P-9-tetrade + CoA  (cytosol)
   Genes: GPAM or GPAT3 or GPAT4 or GPAT2
   Evidence: PMID 12573444, 17170135, 17389595

9. MAR00490, EC 2.3.1.15
   (7Z)-tetradecenoyl-CoA + sn-glycerol-3-phosphate → 1-acylglycerol-3P-7-tetrade + CoA  (cytosol)
   Genes: GPAM or GPAT3 or GPAT4 or GPAT2
   Evidence: PMID 12573444, 17170135, 17389595

10. MAR00491, EC 2.3.1.15
   5-tetradecenoyl-CoA + sn-glycerol-3-phosphate → 1-acylglycerol-3P-5-tetrade + CoA  (cytosol)
   Genes: GPAM or GPAT3 or GPAT4 or GPAT2
   Evidence: PMID 12573444, 17170135, 17389595

11. MAR00492, EC 2.3.1.15
   pentadecanoyl-CoA + sn-glycerol-3-phosphate → 1-acylglycerol-3P-pentade + CoA  (cytosol)
   Genes: GPAM or GPAT3 or GPAT4 or GPAT2
   Evidence: PMID 12573444, 17170135, 17389595

12. MAR00493, EC 2.3.1.15
   palmitoyl-CoA + sn-glycerol-3-phosphate → 1-acylglycerol-3P-palm + CoA  (cytosol)
   Genes: GPAM or GPAT3 or GPAT4 or GPAT2
   Evidence: PMID 12573444, 17170135, 17389595

13. MAR00494, EC 2.3.1.15
   palmitoleoyl-CoA + sn-glycerol-3-phosphate → 1-acylglycerol-3P-palmn + CoA  (cytosol)
   Genes: GPAM or GPAT3 or GPAT4 or GPAT2
   Evidence: PMID 12573444, 17170135, 17389595 Closed in the default model.

14. MAR00495, EC 2.3.1.15
   7-hexadecenoyl-CoA + sn-glycerol-3-phosphate → 1-acylglycerol-3P-7-hexade + CoA  (cytosol)
   Genes: GPAM or GPAT3 or GPAT4 or GPAT2
   Evidence: PMID 12573444, 17170135, 17389595

15. MAR00496, EC 2.3.1.15
   heptadecanoyl-CoA + sn-glycerol-3-phosphate → 1-acylglycerol-3P-heptade + CoA  (cytosol)
   Genes: GPAM or GPAT3 or GPAT4 or GPAT2
   Evidence: PMID 12573444, 17170135, 17389595

16. MAR00497, EC 2.3.1.15
   (10Z)-heptadecenoyl-CoA + sn-glycerol-3-phosphate → 1-acylglycerol-3P-10-heptade + CoA  (cytosol)
   Genes: GPAM or GPAT3 or GPAT4 or GPAT2
   Evidence: PMID 12573444, 17170135, 17389595

17. MAR00498, EC 2.3.1.15
   9-heptadecenoyl-CoA + sn-glycerol-3-phosphate → 1-acylglycerol-3P-9-heptade + CoA  (cytosol)
   Genes: GPAM or GPAT3 or GPAT4 or GPAT2
   Evidence: PMID 12573444, 17170135, 17389595

18. MAR00499, EC 2.3.1.15
   sn-glycerol-3-phosphate + stearoyl-CoA → 1-acylglycerol-3P-stea + CoA  (cytosol)
   Genes: GPAM or GPAT3 or GPAT4 or GPAT2
   Evidence: PMID 12573444, 17170135, 17389595

19. MAR00500, EC 2.3.1.15
   (13Z)-octadecenoyl-CoA + sn-glycerol-3-phosphate → 1-acylglycerol-3P-13-octade + CoA  (cytosol)
   Genes: GPAM or GPAT3 or GPAT4 or GPAT2
   Evidence: PMID 12573444, 17170135, 17389595

20. MAR00501, EC 2.3.1.15
   cis-vaccenoyl-CoA + sn-glycerol-3-phosphate → 1-acylglycerol-3P-cis-vac + CoA  (cytosol)
   Genes: GPAM or GPAT3 or GPAT4 or GPAT2
   Evidence: PMID 12573444, 17170135, 17389595

21. MAR00502, EC 2.3.1.15
   oleoyl-CoA + sn-glycerol-3-phosphate → 1-acylglycerol-3P-ol + CoA  (cytosol)
   Genes: GPAM or GPAT3 or GPAT4 or GPAT2
   Evidence: PMID 12573444, 17170135, 17389595

22. MAR00503, EC 2.3.1.15
   (9E)-octadecenoyl-CoA + sn-glycerol-3-phosphate → 1-acylglycerol-3P-9-octade + CoA  (cytosol)
   Genes: GPAM or GPAT3 or GPAT4 or GPAT2
   Evidence: PMID 12573444, 17170135, 17389595

23. MAR00504, EC 2.3.1.15
   (7Z)-octadecenoyl-CoA + sn-glycerol-3-phosphate → 1-acylglycerol-3P-7-octade + CoA  (cytosol)
   Genes: GPAM or GPAT3 or GPAT4 or GPAT2
   Evidence: PMID 12573444, 17170135, 17389595

24. MAR00505, EC 2.3.1.15
   (6Z,9Z)-octadecadienoyl-CoA + sn-glycerol-3-phosphate → 1-acylglycerol-3P-6,9-octa + CoA  (cytosol)
   Genes: GPAM or GPAT3 or GPAT4 or GPAT2
   Evidence: PMID 12573444, 17170135, 17389595

25. MAR00506, EC 2.3.1.15
   nonadecanoyl-CoA + sn-glycerol-3-phosphate → 1-acylglycerol-3P-nanode + CoA  (cytosol)
   Genes: GPAM or GPAT3 or GPAT4 or GPAT2

26. MAR00507, EC 2.3.1.15
   eicosanoyl-CoA + sn-glycerol-3-phosphate → 1-acylglycerol-3P-eico + CoA  (cytosol)
   Genes: GPAM or GPAT3 or GPAT4 or GPAT2
   Evidence: PMID 12573444, 17170135, 17389595

27. MAR00508, EC 2.3.1.15
   (13Z)-eicosenoyl-CoA + sn-glycerol-3-phosphate → 1-acylglycerol-3P-13-eicose + CoA  (cytosol)
   Genes: GPAM or GPAT3 or GPAT4 or GPAT2
   Evidence: PMID 12573444, 17170135, 17389595

28. MAR00509, EC 2.3.1.15
   (11Z)-eicosenoyl-CoA + sn-glycerol-3-phosphate → 1-acylglycerol-3P-11-eico + CoA  (cytosol)
   Genes: GPAM or GPAT3 or GPAT4 or GPAT2
   Evidence: PMID 12573444, 17170135, 17389595

29. MAR00510, EC 2.3.1.15
   9-eicosenoyl-CoA + sn-glycerol-3-phosphate → 1-acylglycerol-3P-9-eicose + CoA  (cytosol)
   Genes: GPAM or GPAT3 or GPAT4 or GPAT2
   Evidence: PMID 12573444, 17170135, 17389595

30. MAR00511, EC 2.3.1.15
   (8Z,11Z)-eicosadienoyl-CoA + sn-glycerol-3-phosphate → 1-acylglycerol-3P-8,11-eico + CoA  (cytosol)
   Genes: GPAM or GPAT3 or GPAT4 or GPAT2
   Evidence: PMID 12573444, 17170135, 17389595

31. MAR00512, EC 2.3.1.15
   (5Z,8Z,11Z)-eicosatrienoyl-CoA + sn-glycerol-3-phosphate → 1-acylglycerol-3P-5,8,11-eico + CoA  (cytosol)
   Genes: GPAM or GPAT3 or GPAT4 or GPAT2
   Evidence: PMID 12573444, 17170135, 17389595

32. MAR00513, EC 2.3.1.15
   heneicosanoyl-CoA + sn-glycerol-3-phosphate → 1-acylglycerol-3P-heneico + CoA  (cytosol)
   Genes: GPAM or GPAT3 or GPAT4 or GPAT2

33. MAR00514, EC 2.3.1.15
   docosanoyl-CoA + sn-glycerol-3-phosphate → 1-acylglycerol-3P-docosa + CoA  (cytosol)
   Genes: GPAM or GPAT3 or GPAT4 or GPAT2
   Evidence: PMID 12573444, 17170135, 17389595

34. MAR00515, EC 2.3.1.15
   (13Z)-docosenoyl-CoA + sn-glycerol-3-phosphate → 1-acylglycerol-3P-13-docose + CoA  (cytosol)
   Genes: GPAM or GPAT3 or GPAT4 or GPAT2
   Evidence: PMID 12573444, 17170135, 17389595

35. MAR00516, EC 2.3.1.15
   (11Z)-docosenoyl-CoA + sn-glycerol-3-phosphate → 1-acylglycerol-3P-11-docose + CoA  (cytosol)
   Genes: GPAM or GPAT3 or GPAT4 or GPAT2
   Evidence: PMID 12573444, 17170135, 17389595

36. MAR00517, EC 2.3.1.15
   sn-glycerol-3-phosphate + tricosanoyl-CoA → 1-acylglycerol-3P-trico + CoA  (cytosol)
   Genes: GPAM or GPAT3 or GPAT4 or GPAT2
   Evidence: PMID 12573444, 17170135, 17389595

37. MAR00518, EC 2.3.1.15
   sn-glycerol-3-phosphate + tetracosanoyl-CoA → 1-acylglycerol-3P-tetraco + CoA  (cytosol)
   Genes: GPAM or GPAT3 or GPAT4 or GPAT2
   Evidence: PMID 12573444, 17170135, 17389595

38. MAR00519, EC 2.3.1.15
   (15Z)-tetracosenoyl-CoA + sn-glycerol-3-phosphate → 1-acylglycerol-3P-15-tetra + CoA  (cytosol)
   Genes: GPAM or GPAT3 or GPAT4 or GPAT2
   Evidence: PMID 12573444, 17170135, 17389595

39. MAR00520, EC 2.3.1.15
   hexacosanoyl-CoA + sn-glycerol-3-phosphate → 1-acylglycerol-3P-hexacosa + CoA  (cytosol)
   Genes: GPAM or GPAT3 or GPAT4 or GPAT2
   Evidence: PMID 12573444, 17170135, 17389595

40. MAR00521, EC 2.3.1.15
   hexacosenoyl-CoA + sn-glycerol-3-phosphate → 1-acylglycerol-3P-hexecose + CoA  (cytosol)
   Genes: GPAM or GPAT3 or GPAT4 or GPAT2
   Evidence: PMID 12573444, 17170135, 17389595

41. MAR00522, EC 2.3.1.15
   linolenoyl-CoA + sn-glycerol-3-phosphate → 1-acylglycerol-3P-linolen + CoA  (cytosol)
   Genes: GPAM or GPAT3 or GPAT4 or GPAT2
   Evidence: PMID 12573444, 17170135, 17389595

42. MAR00523, EC 2.3.1.15
   (6Z,9Z,12Z,15Z)-octadecatetraenoyl-CoA + sn-glycerol-3-phosphate → 1-acylglycerol-3P-6,9,12,15-octa + CoA  (cytosol)
   Genes: GPAM or GPAT3 or GPAT4 or GPAT2
   Evidence: PMID 12573444, 17170135, 17389595

43. MAR00524, EC 2.3.1.15
   (8Z,11Z,14Z,17Z)-eicosatetraenoyl-CoA + sn-glycerol-3-phosphate → 1-acylglycerol-3P-8,11,14,17-eico + CoA  (cytosol)
   Genes: GPAM or GPAT3 or GPAT4 or GPAT2
   Evidence: PMID 12573444, 17170135, 17389595

44. MAR00525, EC 2.3.1.15
   (5Z,8Z,11Z,14Z,17Z)-eicosapentaenoyl-CoA + sn-glycerol-3-phosphate → 1-acylglycerol-3P-5,8,11,14,17-eico + CoA  (cytosol)
   Genes: GPAM or GPAT3 or GPAT4 or GPAT2
   Evidence: PMID 12573444, 17170135, 17389595

45. MAR00526, EC 2.3.1.15
   (7Z,10Z,13Z,16Z,19Z)-docosapentaenoyl-CoA + sn-glycerol-3-phosphate → 1-acylglycerol-3P-7,10,13,16,19-docosa + CoA  (cytosol)
   Genes: GPAM or GPAT3 or GPAT4 or GPAT2
   Evidence: PMID 12573444, 17170135, 17389595

46. MAR00527, EC 2.3.1.15
   (9Z,12Z,15Z,18Z,21Z)-tetracosapentaenoyl-CoA + sn-glycerol-3-phosphate → 1-acylglycerol-3P-9,12,15,18,21-tetra + CoA  (cytosol)
   Genes: GPAM or GPAT3 or GPAT4 or GPAT2
   Evidence: PMID 12573444, 17170135, 17389595

47. MAR00528, EC 2.3.1.15
   (6Z,9Z,12Z,15Z,18Z,21Z)-tetracosahexaenoyl-CoA + sn-glycerol-3-phosphate → 1-acylglycerol-3P-6,9,12,15,18,21-tetra + CoA  (cytosol)
   Genes: GPAM or GPAT3 or GPAT4 or GPAT2
   Evidence: PMID 12573444, 17170135, 17389595

48. MAR00529, EC 2.3.1.15
   (4Z,7Z,10Z,13Z,16Z,19Z)-docosahexaenoyl-CoA + sn-glycerol-3-phosphate → 1-acylglycerol-3P-4,7,10,13,16,19-doco + CoA  (cytosol)
   Genes: GPAM or GPAT3 or GPAT4 or GPAT2
   Evidence: PMID 12573444, 17170135, 17389595

49. MAR00530, EC 2.3.1.15
   (11Z,14Z,17Z)-eicosatrienoyl-CoA + sn-glycerol-3-phosphate → 1-acylglycerol-3P-11,14,17-eico + CoA  (cytosol)
   Genes: GPAM or GPAT3 or GPAT4 or GPAT2
   Evidence: PMID 12573444, 17170135, 17389595

50. MAR00531, EC 2.3.1.15
   13,16,19-docosatrienoyl-CoA + sn-glycerol-3-phosphate → 1-acylglycerol-3P-13,16,19-doco + CoA  (cytosol)
   Genes: GPAM or GPAT3 or GPAT4 or GPAT2
   Evidence: PMID 12573444, 17170135, 17389595

51. MAR00532, EC 2.3.1.15
   10,13,16,19-docosatetraenoyl-CoA + sn-glycerol-3-phosphate → 1-acylglycerol-3P-10,13,16,19-doco + CoA  (cytosol)
   Genes: GPAM or GPAT3 or GPAT4 or GPAT2
   Evidence: PMID 12573444, 17170135, 17389595

52. MAR00533, EC 2.3.1.15
   12,15,18,21-tetracosatetraenoyl-CoA + sn-glycerol-3-phosphate → 1-acylglycerol-3P-12,15,18,21-tetra + CoA  (cytosol)
   Genes: GPAM or GPAT3 or GPAT4 or GPAT2
   Evidence: PMID 12573444, 17170135, 17389595

53. MAR00534, EC 2.3.1.15
   linoleoyl-CoA + sn-glycerol-3-phosphate → 1-acylglycerol-3P-lin + CoA  (cytosol)
   Genes: GPAM or GPAT3 or GPAT4 or GPAT2
   Evidence: PMID 12573444, 17170135, 17389595

54. MAR00535, EC 2.3.1.15
   gamma-linolenoyl-CoA + sn-glycerol-3-phosphate → 1-acylglycerol-3P-gamma-lin + CoA  (cytosol)
   Genes: GPAM or GPAT3 or GPAT4 or GPAT2
   Evidence: PMID 12573444, 17170135, 17389595

55. MAR00536, EC 2.3.1.15
   dihomo-gamma-linolenoyl-CoA + sn-glycerol-3-phosphate → 1-acylglycerol-3P-dihomo-gamma + CoA  (cytosol)
   Genes: GPAM or GPAT3 or GPAT4 or GPAT2
   Evidence: PMID 12573444, 17170135, 17389595

56. MAR00537, EC 2.3.1.15
   arachidonyl-CoA + sn-glycerol-3-phosphate → 1-acylglycerol-3P-arach + CoA  (cytosol)
   Genes: GPAM or GPAT3 or GPAT4 or GPAT2
   Evidence: PMID 12573444, 17170135, 17389595

57. MAR00538, EC 2.3.1.15
   (7Z,10Z,13Z,16Z)-docosatetraenoyl-CoA + sn-glycerol-3-phosphate → 1-acylglycerol-3P-7,10,13,16-docosa + CoA  (cytosol)
   Genes: GPAM or GPAT3 or GPAT4 or GPAT2
   Evidence: PMID 12573444, 17170135, 17389595

58. MAR00539, EC 2.3.1.15
   (9Z,12Z,15Z,18Z)-tetracosatetraenoyl-CoA + sn-glycerol-3-phosphate → 1-acylglycerol-3P-9,12,15,18-tetraco + CoA  (cytosol)
   Genes: GPAM or GPAT3 or GPAT4 or GPAT2
   Evidence: PMID 12573444, 17170135, 17389595

59. MAR00540, EC 2.3.1.15
   (6Z,9Z,12Z,15Z,18Z)-tetracosapentaenoyl-CoA + sn-glycerol-3-phosphate → 1-acylglycerol-3P-6,9,12,15,18-tetraco + CoA  (cytosol)
   Genes: GPAM or GPAT3 or GPAT4 or GPAT2
   Evidence: PMID 12573444, 17170135, 17389595

60. MAR00541, EC 2.3.1.15
   (4Z,7Z,10Z,13Z,16Z)-docosapentaenoyl-CoA + sn-glycerol-3-phosphate → 1-acylglycerol-3P-4,7,10,13,16-docosa + CoA  (cytosol)
   Genes: GPAM or GPAT3 or GPAT4 or GPAT2
   Evidence: PMID 12573444, 17170135, 17389595

61. MAR00542, EC 2.3.1.15
   (11Z,14Z)-eicosadienoyl-CoA + sn-glycerol-3-phosphate → 1-acylglycerol-3P-11,14-eicosa + CoA  (cytosol)
   Genes: GPAM or GPAT3 or GPAT4 or GPAT2
   Evidence: PMID 12573444, 17170135, 17389595

62. MAR00543, EC 2.3.1.15
   (13Z,16Z)-docosadienoyl-CoA + sn-glycerol-3-phosphate → 1-acylglycerol-3P-13,16-docosa + CoA  (cytosol)
   Genes: GPAM or GPAT3 or GPAT4 or GPAT2
   Evidence: PMID 12573444, 17170135, 17389595

63. MAR00544, EC 2.3.1.15
   10,13,16-docosatrienoyl-CoA + sn-glycerol-3-phosphate → 1-acylglycerol-3P-10,13,16-docosa + CoA  (cytosol)
   Genes: GPAM or GPAT3 or GPAT4 or GPAT2
   Evidence: PMID 12573444, 17170135, 17389595

64. MAR00673, EC 2.7.1.94
   1-acylglycerol-LD-TG1 pool + ATP → ADP + H+ + 1-acylglycerol-3P pool  (cytosol)
   Genes: AGK
   KEGG R02757; MetaNetX MNXR107708

65. MAR00588, EC 2.3.1.51
   1-acylglycerol-3P pool + acyl-CoA pool → CoA + phosphatidate-LD-TAG pool  (cytosol)
   Genes: ABHD5 or AGPAT4 or MBOAT2 or AGPAT5 or AGPAT3 or AGPAT2 or MBOAT1 or LCLAT1 or AGPAT1
   Evidence: PMID 16620771
   KEGG R02241

66. MAR00596, EC 3.1.3.4
   H2O + phosphatidate-LD-TAG pool → 1,2-diacylglycerol-LD-TAG pool + Pi  (cytosol)
   Genes: PLPP1 or LPIN2 or PLPPR2 or PLPPR4 or PLPPR3 or LPIN3 or LPIN1 or PLPP2 or PLPP5 or PLPP3 or PLPP4
   Evidence: PMID 15258914, 8403799
   KEGG R02239 Closed in the default model.

67. MAR00674, EC 2.7.1.94
   1-acylglycerol-LD-PC pool + ATP → ADP + H+ + 1-acylglycerol-3P pool  (cytosol)
   Genes: AGK
   KEGG R02757

68. MAR00675, EC 2.7.1.94
   1-acylglycerol-LD-PE pool + ATP → ADP + H+ + 1-acylglycerol-3P pool  (cytosol)
   Genes: AGK
   KEGG R02757

69. MAR00676, EC 2.7.1.94
   1-acylglycerol-LD-PS pool + ATP → ADP + H+ + 1-acylglycerol-3P pool  (cytosol)
   Genes: AGK
   KEGG R02757

70. MAR00677, EC 2.7.1.94
   1-acylglycerol-LD-PI pool + ATP → ADP + H+ + 1-acylglycerol-3P pool  (cytosol)
   Genes: AGK
   KEGG R02757

71. MAR00678, EC 2.7.1.94
   1-acylglycerol-LD-SM pool + ATP → ADP + H+ + 1-acylglycerol-3P pool  (cytosol)
   Genes: AGK
   KEGG R02757

72. MAR04296, EC 4.2.3.2
   ethanolamine-phosphate + H2O → acetaldehyde + H+ + NH3 + Pi  (cytosol)
   Genes: ETNPPL
   Evidence: PMID 5498429
   Rhea 17890, 17889; KEGG R00748; MetaNetX MNXR105311 Closed in the default model.

73. MAR04390, EC 3.1.3.1
   DHAP + H2O → glycerone + Pi  (extracellular)
   Genes: ALPL or ALPP or ALPG or ALPI
   Evidence: PMID 1730777, 3042787
   KEGG R01010; MetaNetX MNXR95764 Closed in the default model.

74. MAR05254, EC 3.1.1.4
   H2O + PC-LD pool → 2-lysolecithin pool + H+ + fatty acid pool  (lysosome)
   Genes: PLA2G10 or PLA2G3 or PLA2G4C or PLA2G4A or PLA2G2D or PLA2G12A or PLA2G5 or PLA2G12B or PLA2G2F or PLA2G4D or PLB1 or PLA2G4F or JMJD7-PLA2G4B or PLA2G1B or PLAAT3 or PLA2G6 or PLA2G2C or PLA2G4E or PLA2G2A or PLA2G2E or PLA2G4B
   Evidence: PMID 11275266, 14744027, 7356635
   KEGG R01315 Closed in the default model.